Cardiolipin Biosynthesis CL(i-14:0/a-13:0/i-18:0/a-17:0) (SMP0061049, PW061999)

Organism: Homo sapiens
Category: Disease

Summary
Cardiolipin (CL) is an important component of the inner mitochondrial membrane where it constitutes about 20% of the total lipid composition. It is essential for the optimal function of numerous enzymes that are involved in mitochondrial energy metabolism. (Wikipedia) Cardiolipin biosynthesis occurs mainly in the mitochondria, but there also exists an alternative synthesis route for CDP-diacylglycerol that takes place in the endoplasmic reticulum. This second route may supplement this pathway. All membrane-localized enzymes are coloured dark green in the image. First, dihydroxyacetone phosphate (or glycerone phosphate) from glycolysis is used by the cytosolic enzyme glycerol-3-phosphate dehydrogenase [NAD(+)] to synthesize sn-glycerol 3-phosphate. Second, the mitochondrial outer membrane enzyme glycerol-3-phosphate acyltransferase esterifies an acyl-group to the sn-1 position of sn-glycerol 3-phosphate to form 1-acyl-sn-glycerol 3-phosphate (lysophosphatidic acid or LPA). Third, the enzyme 1-acyl-sn-glycerol-3-phosphate acyltransferase converts LPA into phosphatidic acid (PA or 1,2-diacyl-sn-glycerol 3-phosphate) by esterifying an acyl-group to the sn-2 position of the glycerol backbone. PA is then transferred to the inner mitochondrial membrane to continue cardiolipin synthesis. Fourth, magnesium-dependent phosphatidate cytidylyltransferase catalyzes the conversion of PA into CDP-diacylglycerol. Fifth, CDP-diacylglycerol--glycerol-3-phosphate 3-phosphatidyltransferase synthesizes phosphatidylglycerophosphate (PGP). Sixth, phosphatidylglycerophosphatase and protein-tyrosine phosphatase dephosphorylates PGP to form phosphatidylglycerol (PG). Last, cardiolipin synthase catalyzes the synthesis of cardiolipin by transferring a phosphatidyl group from a second CDP-diacylglycerol to PG. It requires a divalent metal cation cofactor. Newly synthesized cardiolipins undergo remodeling, a process carried out by the enzyme tafazzin. A mutated tafazzin gene disrupts this post-synthetic remodeling and causes Barth syndrome (BTHS), an X-linked human disease (PMID: 16973164). BTHS patients seem to lack acyl specificity and consequently, many potential cardiolipin species can exist (PMID: 16226238).

Proteins
Phosphatidate cytidylyltransferase 2 (CDS2, O95674); Cardiolipin synthase (CRLS1, Q9UJA2); CDP-diacylglycerol--glycerol-3-phosphate 3-phosphatidyltransferase, mitochondrial (PGS1, Q32NB8); Glycerol-3-phosphate acyltransferase 1, mitochondrial (GPAM, Q9HCL2); Glycerol-3-phosphate dehydrogenase [NAD(+)], cytoplasmic (GPD1, P21695); Phosphatidylglycerophosphatase and protein-tyrosine phosphatase 1 (PTPMT1, Q8WUK0); 1-acyl-sn-glycerol-3-phosphate acyltransferase epsilon (AGPAT5, Q9NUQ2)

Metabolites
Anteisotridecanoyl-CoA; CDP-DG(i-14:0/a-13:0); CDP-DG(i-18:0/a-17:0); CL(i-14:0/a-13:0/i-18:0/a-17:0); Coenzyme A; Cytidine monophosphate; Cytidine triphosphate; Dihydroxyacetone phosphate; Glycerol 3-phosphate; Hydrogen Ion; Isotetradecanoyl-CoA; LPA(i-14:0/0:0); NAD; NADH; PA(i-14:0/a-13:0); PG(i-14:0/a-13:0); PGP(i-14:0/a-13:0); Phosphate; Pyrophosphate; Water

Steps
1. NADH + Dihydroxyacetone phosphate + Hydrogen Ion => NAD + Glycerol 3-phosphate; catalysed by Glycerol-3-phosphate dehydrogenase [NAD(+)], cytoplasmic (GPD1)
2. Isotetradecanoyl-CoA + Glycerol 3-phosphate => Coenzyme A + LPA(i-14:0/0:0); catalysed by Glycerol-3-phosphate acyltransferase 1, mitochondrial (GPAM)
3. LPA(i-14:0/0:0) + Anteisotridecanoyl-CoA => Coenzyme A + PA(i-14:0/a-13:0); catalysed by 1-acyl-sn-glycerol-3-phosphate acyltransferase epsilon (AGPAT5)
4. Cytidine triphosphate + PA(i-14:0/a-13:0) => CDP-DG(i-14:0/a-13:0) + Pyrophosphate; catalysed by Phosphatidate cytidylyltransferase 2 (CDS2); EC 2.7.7.41
5. CDP-DG(i-14:0/a-13:0) + Glycerol 3-phosphate => Cytidine monophosphate + PGP(i-14:0/a-13:0); catalysed by CDP-diacylglycerol--glycerol-3-phosphate 3-phosphatidyltransferase, mitochondrial (PGS1); EC 2.7.8.5
6. Water + PGP(i-14:0/a-13:0) => PG(i-14:0/a-13:0) + Phosphate; catalysed by Phosphatidylglycerophosphatase and protein-tyrosine phosphatase 1 (PTPMT1)
7. CDP-DG(i-18:0/a-17:0) + PG(i-14:0/a-13:0) => Cytidine monophosphate + CL(i-14:0/a-13:0/i-18:0/a-17:0); catalysed by Cardiolipin synthase (CRLS1)

Linked pathways
Glycolysis via Dihydroxyacetone phosphate

References
PMID 16678169, PMID 21173190, PMID 22409430, PMID 18238778, PMID 16460752, PMID 24549054, PMID 7772607, PMID 14702039, PMID 17974005